AGORA2 Helicobacter pylori Shi417: Valine, leucine, and isoleucine metabolism
Organism: Helicobacter pylori Shi417
15 reactions and 7 genes.
Reactions are grouped by the subsystem they have in other AGORA2 strains.

1. (S)-2-Aceto-2-hydroxybutanoate isomerase, EC 1.1.1.86, 5.4.99.3
   (S)-2-Aceto-2-hydroxybutanoate ⇌ (R)-3-Hydroxy-3-methyl-2-oxopentanoate  (cytoplasm)
   Genes: WP_001207783.1 or HPSH417_RS01615 or WP_001207783.1 or HPSH417_RS01615

2. (R)-2,3-Dihydroxy-3-methylpentanoate:NADP+ oxidoreductase, EC 1.1.1.86
   (R)-2,3-Dihydroxy-3-methylpentanoate + NADP+ ⇌ (R)-3-Hydroxy-3-methyl-2-oxopentanoate + H+ + NADPH  (cytoplasm)
   Genes: HPSH417_RS01615 or WP_001207783.1 or HPSH417_RS01615 or WP_001207783.1

3. acetolactate synthase, EC 2.2.1.6
   H+ + 2 Pyruvate → (S)-2-Acetolactate + CO2  (cytoplasm)
   Genes: WP_000751006.1

4. (S)-2-Acetolactate isomerase, EC 5.4.99.3, 1.1.1.86
   (S)-2-Acetolactate ⇌ 2-Oxo-3-hydroxyisovalerate  (cytoplasm)
   Genes: 1163739.3.332.peg

5. ketol-acid reductoisomerase (2,3-dihydroxy-3-methylbutanoate), EC 1.1.1.86
   (R)-2,3-Dihydroxy-3-methylbutanoate + NADP+ ⇌ 2-Oxo-3-hydroxyisovalerate + H+ + NADPH  (cytoplasm)
   Genes: 1163739.3.332.peg

6. ketol-acid reductoisomerase (2,3-dihydroxy-3-methylbutanoate), EC 1.1.1.86
   (R)-2,3-Dihydroxy-3-methylbutanoate + NADP+ ⇌ (S)-2-Acetolactate + H+ + NADPH  (cytoplasm)
   Genes: 1163739.3.332.peg

7. pyruvatethiamin diphosphate acetaldehydetransferase, EC 2.2.1.6
   H+ + Pyruvate + Thiamine diphosphate → CO2 + Hydroxy ethyl Thiamin diphosphate  (cytoplasm)
   Genes: WP_000751006.1

8. Isoleucine Transaminase, EC 2.6.1.42
   2-Oxoglutarate + L-isoleucine ⇌ 3-methyl-2-oxopentanoate + L-glutamate  (cytoplasm)
   Genes: 1163739.3.1456_18.peg

9. 2-oxoisovalerate dehydrogenase (acylating; 3-methyl-2-oxopentanoate), EC 1.2.1.25
   3-methyl-2-oxopentanoate + CoA + NAD+ → 2-methylbutanoyl-CoA(4-) + CO2 + NADH  (cytoplasm)

10. Leucine Transaminase, EC 2.6.1.42, 2.6.1.6, 2.6.1.67
   2-Oxoglutarate + L-leucine ⇌ 4-methyl-2-oxopentanoate + L-glutamate  (cytoplasm)
   Genes: 1163739.3.1456_18.peg

11. 2-oxoisovalerate dehydrogenase (acylating; 4-methyl-2-oxopentaoate), EC 1.2.1.25
   4-methyl-2-oxopentanoate + CoA + NAD+ ⇌ CO2 + Isovaleryl-CoA + NADH  (cytoplasm)

12. Valine Transaminase, EC 2.6.1.42, 2.6.1.6
   2-Oxoglutarate + L-valine ⇌ 3-methyl-2-oxobutanoate + L-glutamate  (cytoplasm)
   Genes: 1163739.3.1456_18.peg

13. ketol-acid reductoisomerase (2-Acetolactate), EC 1.1.1.86
   (S)-2-Aceto-2-hydroxybutanoate + H+ + NADPH ⇌ (R)-2,3-Dihydroxy-3-methylpentanoate + NADP+  (cytoplasm)
   Genes: 1163739.3.332.peg

14. 2-Methylacetyl-CoA thiolase, EC 2.3.1.16
   2-methylacetoacetyl-CoA(4-) + CoA → Acetyl-CoA + Propanoyl-CoA  (cytoplasm)
   Genes: HPSH417_RS03240

15. 3-oxoacid CoA-transferase (Succinyl-CoA: acetoacetate), EC 2.8.3.5
   Acetoacetate + Succinyl-CoA ⇌ Acetoacetyl-CoA + Succinate  (cytoplasm)
   Genes: HPSH417_RS03245